EMBL GEMs Rudanella lutea DSM 19387: Cell Envelope Biosynthesis
Organism: Rudanella lutea DSM 19387
113 reactions and 46 genes.
The model file names no subsystems; reactions are grouped by the subsystem or pathway that their identifiers have in BiGG, VMH, KEGG or MetaCyc, so a group may be only a fragment of its pathway.

1. 3-oxoacyl-[acyl-carrier-protein] reductase (n-C4:0) (3OAR40), EC 1.1.1.100
   Acetoacetyl-ACP + H+ + NADPH ⇌ (3R)-3-Hydroxyacyl-[acyl-carrier protein] + NADP+  (cytosol)
   Genes: WP_019986394.1 or WP_019986656.1 or WP_019987342.1 or WP_019989177.1 or WP_019990807.1

2. 3-hydroxyacyl-[acyl-carrier-protein] dehydratase (n-C4:0) (3HAD40), EC 4.2.1.58
   (3R)-3-Hydroxyacyl-[acyl-carrier protein] → But-2-enoyl-[acyl-carrier protein] + H2O  (cytosol)

3. Enoyl-[acyl-carrier-protein] reductase (NADH) (n-C4:0) (EAR40x), EC 2.3.1.-
   But-2-enoyl-[acyl-carrier protein] + H+ + NADH → Butyryl-ACP (n-C4:0ACP) + NAD+  (cytosol)
   Genes: WP_019988751.1

4. 3-oxoacyl-[acyl-carrier-protein] synthase (n-C6:0) (3OAS60), EC 2.3.1.86
   Butyryl-ACP (n-C4:0ACP) + H+ + Malonyl-[acyl-carrier protein] → 3-Oxohexanoyl-[acyl-carrier protein] + Acyl carrier protein + CO2  (cytosol)
   Genes: WP_019988370.1 or WP_019988875.1 or WP_019989590.1

5. 3-oxoacyl-[acyl-carrier-protein] reductase (n-C6:0) (3OAR60), EC 2.3.1.86
   3-Oxohexanoyl-[acyl-carrier protein] + H+ + NADPH ⇌ (R)-3-Hydroxyhexanoyl-[acyl-carrier protein] + NADP+  (cytosol)
   Genes: WP_019986394.1 or WP_019986656.1 or WP_019987342.1 or WP_019989177.1 or WP_019990807.1

6. 3-hydroxyacyl-[acyl-carrier-protein] dehydratase (n-C6:0) (3HAD60), EC 4.2.1.59
   (R)-3-Hydroxyhexanoyl-[acyl-carrier protein] → H2O + Trans-Hex-2-enoyl-[acyl-carrier protein]  (cytosol)

7. Enoyl-[acyl-carrier-protein] reductase (NADH) (n-C6:0) (EAR60x), EC 2.3.1.-
   H+ + NADH + Trans-Hex-2-enoyl-[acyl-carrier protein] → Hexanoyl-ACP (n-C6:0ACP) + NAD+  (cytosol)
   Genes: WP_019988751.1

8. 3-oxoacyl-[acyl-carrier-protein] synthase (n-C8:0) (3OAS80), EC 2.3.1.86
   H+ + Hexanoyl-ACP (n-C6:0ACP) + Malonyl-[acyl-carrier protein] → 3-Oxooctanoyl-[acyl-carrier protein] + Acyl carrier protein + CO2  (cytosol)
   Genes: WP_019988370.1 or WP_019988875.1 or WP_019989590.1

9. 3-oxoacyl-[acyl-carrier-protein] reductase (n-C8:0) (3OAR80), EC 2.3.1.86
   3-Oxooctanoyl-[acyl-carrier protein] + H+ + NADPH ⇌ (R)-3-Hydroxyoctanoyl-[acyl-carrier protein] + NADP+  (cytosol)
   Genes: WP_019986394.1 or WP_019986656.1 or WP_019987342.1 or WP_019989177.1 or WP_019990807.1

10. 3-hydroxyacyl-[acyl-carrier-protein] dehydratase (n-C8:0) (3HAD80), EC 4.2.1.59
   (R)-3-Hydroxyoctanoyl-[acyl-carrier protein] → H2O + Trans-Oct-2-enoyl-[acyl-carrier protein]  (cytosol)

11. Enoyl-[acyl-carrier-protein] reductase (NADH) (n-C8:0) (EAR80x), EC 2.3.1.-
   H+ + NADH + Trans-Oct-2-enoyl-[acyl-carrier protein] → NAD+ + Octanoyl-ACP (n-C8:0ACP)  (cytosol)
   Genes: WP_019988751.1

12. 3-oxoacyl-[acyl-carrier-protein] synthase (n-C10:0) (3OAS100), EC 2.3.1.86
   H+ + Malonyl-[acyl-carrier protein] + Octanoyl-ACP (n-C8:0ACP) → 3-Oxodecanoyl-[acyl-carrier protein] + Acyl carrier protein + CO2  (cytosol)
   Genes: WP_019988370.1 or WP_019988875.1 or WP_019989590.1

13. 3-oxoacyl-[acyl-carrier-protein] reductase (n-C10:0) (3OAR100), EC 2.3.1.86
   3-Oxodecanoyl-[acyl-carrier protein] + H+ + NADPH ⇌ (R)-3-Hydroxydecanoyl-[acyl-carrier protein] + NADP+  (cytosol)
   Genes: WP_019986394.1 or WP_019986656.1 or WP_019987342.1 or WP_019989177.1 or WP_019990807.1

14. 3-hydroxyacyl-[acyl-carrier-protein] dehydratase (n-C10:0) (3HAD100), EC 4.2.1.59
   (R)-3-Hydroxydecanoyl-[acyl-carrier protein] → H2O + Trans-Dec-2-enoyl-[acyl-carrier protein]  (cytosol)

15. Enoyl-[acyl-carrier-protein] reductase (NADH) (n-C10:0) (EAR100x), EC 2.3.1.-
   H+ + NADH + Trans-Dec-2-enoyl-[acyl-carrier protein] → Decanoyl-ACP (n-C10:0ACP) + NAD+  (cytosol)
   Genes: WP_019988751.1

16. 3-oxoacyl-[acyl-carrier-protein] synthase (n-C12:0) (3OAS120), EC 2.3.1.86
   Decanoyl-ACP (n-C10:0ACP) + H+ + Malonyl-[acyl-carrier protein] → 3-Oxododecanoyl-[acyl-carrier protein] + Acyl carrier protein + CO2  (cytosol)
   Genes: WP_019988370.1 or WP_019988875.1 or WP_019989590.1

17. 3-oxoacyl-[acyl-carrier-protein] reductase (n-C12:0) (3OAR120), EC 2.3.1.86
   3-Oxododecanoyl-[acyl-carrier protein] + H+ + NADPH ⇌ (R)-3-Hydroxydodecanoyl-[acyl-carrier protein] + NADP+  (cytosol)
   Genes: WP_019986394.1 or WP_019986656.1 or WP_019987342.1 or WP_019989177.1 or WP_019990807.1

18. 3-hydroxyacyl-[acyl-carrier-protein] dehydratase (n-C12:0) (3HAD120), EC 4.2.1.59
   (R)-3-Hydroxydodecanoyl-[acyl-carrier protein] → H2O + Trans-Dodec-2-enoyl-[acyl-carrier protein]  (cytosol)

19. Enoyl-[acyl-carrier-protein] reductase (NADH) (n-C12:0) (EAR120x), EC 2.3.1.-
   H+ + NADH + Trans-Dodec-2-enoyl-[acyl-carrier protein] → Dodecanoyl-ACP (n-C12:0ACP) + NAD+  (cytosol)
   Genes: WP_019988751.1

20. 3-oxoacyl-[acyl-carrier-protein] synthase (n-C14:0) (3OAS140), EC 2.3.1.86
   Dodecanoyl-ACP (n-C12:0ACP) + H+ + Malonyl-[acyl-carrier protein] → 3-Oxotetradecanoyl-[acyl-carrier protein] + Acyl carrier protein + CO2  (cytosol)
   Genes: WP_019988370.1 or WP_019988875.1 or WP_019989590.1

21. 3-oxoacyl-[acyl-carrier-protein] reductase (n-C14:0) (3OAR140), EC 2.3.1.86
   3-Oxotetradecanoyl-[acyl-carrier protein] + H+ + NADPH ⇌ (R)-3-Hydroxytetradecanoyl-[acyl-carrier protein] + NADP+  (cytosol)
   Genes: WP_019986394.1 or WP_019986656.1 or WP_019987342.1 or WP_019989177.1 or WP_019990807.1

22. 3-hydroxyacyl-[acyl-carrier-protein] dehydratase (n-C14:0) (3HAD140), EC 4.2.1.59
   (R)-3-Hydroxytetradecanoyl-[acyl-carrier protein] → H2O + Trans-Tetradec-2-enoyl-[acyl-carrier protein]  (cytosol)

23. Enoyl-[acyl-carrier-protein] reductase (NADH) (n-C14:0) (EAR140x), EC 2.3.1.-
   H+ + NADH + Trans-Tetradec-2-enoyl-[acyl-carrier protein] → Myristoyl-ACP (n-C14:0ACP) + NAD+  (cytosol)
   Genes: WP_019988751.1

24. 3-oxoacyl-[acyl-carrier-protein] synthase (n-C16:0) (3OAS160), EC 2.3.1.86
   H+ + Malonyl-[acyl-carrier protein] + Myristoyl-ACP (n-C14:0ACP) → 3-Oxohexadecanoyl-[acyl-carrier protein] + Acyl carrier protein + CO2  (cytosol)
   Genes: WP_019988370.1 or WP_019988875.1 or WP_019989590.1

25. 3-oxoacyl-[acyl-carrier-protein] reductase (n-C16:0) (3OAR160), EC 2.3.1.86
   3-Oxohexadecanoyl-[acyl-carrier protein] + H+ + NADPH ⇌ R-3-hydroxypalmitoyl-[acyl-carrier protein] + NADP+  (cytosol)
   Genes: WP_019986394.1 or WP_019986656.1 or WP_019987342.1 or WP_019989177.1 or WP_019990807.1

26. 3-hydroxyacyl-[acyl-carrier-protein] dehydratase (n-C16:0) (3HAD160), EC 4.2.1.59
   R-3-hydroxypalmitoyl-[acyl-carrier protein] → H2O + Trans-Hexadec-2-enoyl-[acyl-carrier protein]  (cytosol)

27. Enoyl-[acyl-carrier-protein] reductase (NADH) (n-C16:0) (EAR160x), EC 1.3.1.9
   H+ + NADH + Trans-Hexadec-2-enoyl-[acyl-carrier protein] → NAD+ + Palmitoyl-ACP (n-C16:0ACP)  (cytosol)
   Genes: WP_019988751.1

28. 3-oxoacyl-[acyl-carrier-protein] synthase (n-C18:0) (3OAS180), EC 2.3.1.41
   H+ + Malonyl-[acyl-carrier protein] + Palmitoyl-ACP (n-C16:0ACP) → 3-Oxooctadecanoyl-[acyl-carrier protein] + Acyl carrier protein + CO2  (cytosol)
   Genes: WP_019988370.1 or WP_019988875.1 or WP_019989590.1

29. 3-oxoacyl-[acyl-carrier-protein] reductase (n-C18:0) (3OAR180), EC 1.1.1.100
   3-Oxooctadecanoyl-[acyl-carrier protein] + H+ + NADPH ⇌ (R)-3-Hydroxyoctadecanoyl-[acyl-carrier protein] + NADP+  (cytosol)
   Genes: WP_019986394.1 or WP_019986656.1 or WP_019987342.1 or WP_019989177.1 or WP_019990807.1

30. 3-hydroxyacyl-[acyl-carrier-protein] dehydratase (n-C18:0) (3HAD180), EC 4.2.1.61
   (R)-3-Hydroxyoctadecanoyl-[acyl-carrier protein] → H2O + Trans-octadec-2-enoyl-[acyl-carrier protein]  (cytosol)

31. Enoyl-[acyl-carrier-protein] reductase (NADH) (n-C18:0) (EAR180x), EC 1.3.1.9
   H+ + NADH + Trans-octadec-2-enoyl-[acyl-carrier protein] → NAD+ + Octadecanoyl-ACP (n-C18:0ACP)  (cytosol)
   Genes: WP_019988751.1

32. Enoyl-[acyl-carrier-protein] reductase (NADPH) (n-C18:0) (EAR180y), EC 1.3.1.10
   H+ + NADPH + Trans-octadec-2-enoyl-[acyl-carrier protein] → NADP+ + Octadecanoyl-ACP (n-C18:0ACP)  (cytosol)
   Genes: WP_019988751.1

33. Acyl-[acyl-carrier-protein] synthetase  (n-C16:1) (AACPS4)
   Acyl carrier protein + ATP + Hexadecenoate (n-C16:1) → AMP + Cis-hexadec-9-enoyl-[acyl-carrier protein] (n-C16:1) + Diphosphate  (cytosol)

34. 3-oxoacyl-[acyl-carrier-protein] synthase (n-C18:1) (3OAS181), EC 2.3.1.179
   H+ + Cis-hexadec-9-enoyl-[acyl-carrier protein] (n-C16:1) + Malonyl-[acyl-carrier protein] → 3-oxo-cis-vacc-11-enoyl-[acyl-carrier protein] + Acyl carrier protein + CO2  (cytosol)
   Genes: WP_019988370.1 or WP_019988875.1 or WP_019989590.1

35. 3-oxoacyl-[acyl-carrier-protein] reductase (n-C18:1) (3OAR181), EC 1.1.1.100
   3-oxo-cis-vacc-11-enoyl-[acyl-carrier protein] + H+ + NADPH → (R)-3-hydroxy-cis-vacc-11-enoyl-[acyl-carrier protein] + NADP+  (cytosol)
   Genes: WP_019986394.1 or WP_019986656.1 or WP_019987342.1 or WP_019989177.1 or WP_019990807.1

36. 3-hydroxyacyl-[acyl-carrier-protein] dehydratase (n-C18:1) (3HAD181), EC 4.2.1.61
   (R)-3-hydroxy-cis-vacc-11-enoyl-[acyl-carrier protein] → H2O + Trans-3-cis-11-vacceoyl-[acyl-carrier protein]  (cytosol)

37. Enoyl-[acyl-carrier-protein] reductase (NADH) (n-C18:1) (EAR181x), EC 1.3.1.9
   H+ + NADH + Trans-3-cis-11-vacceoyl-[acyl-carrier protein] → NAD+ + Cis-octadec-11-enoyl-[acyl-carrier protein] (n-C18:1)  (cytosol)
   Genes: WP_019988751.1

38. Enoyl-[acyl-carrier-protein] reductase (NADPH) (n-C18:1) (EAR181y), EC 1.3.1.10
   H+ + NADPH + Trans-3-cis-11-vacceoyl-[acyl-carrier protein] → NADP+ + Cis-octadec-11-enoyl-[acyl-carrier protein] (n-C18:1)  (cytosol)
   Genes: WP_019988751.1

39. Acyl-[acyl-carrier-protein] synthetase  (n-C12:0) (AACPS7), EC 6.2.1.
   Acyl carrier protein + ATP + Dodecanoate (n-C12:0) → AMP + Dodecanoyl-ACP (n-C12:0ACP) + Diphosphate  (cytosol)

40. Fatty-acyl-ACP hydrolase (FA120ACPHi), EC 3.1.2.21
   Dodecanoyl-ACP (n-C12:0ACP) + H2O → Acyl carrier protein + Dodecanoate (n-C12:0) + H+  (cytosol)
   Genes: WP_019986902.1

41. Acyl-[acyl-carrier-protein] synthetase  (n-C10:0) (AACPS8), EC 6.2.1.20
   Acyl carrier protein + ATP + Decanoate (n-C10:0) → AMP + Decanoyl-ACP (n-C10:0ACP) + Diphosphate  (cytosol)

42. Fatty-acyl-ACP hydrolase (FA100ACPHi), EC 3.1.2.21
   Decanoyl-ACP (n-C10:0ACP) + H2O → Acyl carrier protein + Decanoate (n-C10:0) + H+  (cytosol)
   Genes: WP_019986902.1

43. Acyl-[acyl-carrier-protein] synthetase  (n-C8:0) (AACPS9), EC 6.2.1.
   Acyl carrier protein + ATP + Octanoate (n-C8:0) → AMP + Octanoyl-ACP (n-C8:0ACP) + Diphosphate  (cytosol)

44. Fatty-acyl-ACP hydrolase (FA80ACPHi), EC 3.1.2.21
   H2O + Octanoyl-ACP (n-C8:0ACP) → Acyl carrier protein + H+ + Octanoate (n-C8:0)  (cytosol)
   Genes: WP_019986902.1

45. Fatty-acyl-ACP hydrolase (FA161ACPHi), EC 3.1.2.14
   H2O + Cis-hexadec-9-enoyl-[acyl-carrier protein] (n-C16:1) → Acyl carrier protein + H+ + Hexadecenoate (n-C16:1)  (cytosol)
   Genes: WP_019986902.1

46. Fatty-acyl-ACP hydrolase (FA160ACPHi), EC 3.1.2.14
   H2O + Palmitoyl-ACP (n-C16:0ACP) → Acyl carrier protein + H+ + Hexadecanoate (n-C16:0)  (cytosol)
   Genes: WP_019986902.1

47. Enoyl-[acyl-carrier-protein] reductase (NADPH) (n-C16:0) (EAR160y), EC 1.3.1.10
   H+ + NADPH + Trans-Hexadec-2-enoyl-[acyl-carrier protein] → NADP+ + Palmitoyl-ACP (n-C16:0ACP)  (cytosol)
   Genes: WP_019988751.1

48. Fatty-acyl-ACP hydrolase (FA140ACPHi), EC 3.1.2.14
   H2O + Myristoyl-ACP (n-C14:0ACP) → Acyl carrier protein + H+ + Tetradecanoate (n-C14:0)  (cytosol)
   Genes: WP_019986902.1

49. Enoyl-[acyl-carrier-protein] reductase (NADPH) (n-C14:0) (EAR140y), EC 2.3.1.86
   H+ + NADPH + Trans-Tetradec-2-enoyl-[acyl-carrier protein] → Myristoyl-ACP (n-C14:0ACP) + NADP+  (cytosol)
   Genes: WP_019988751.1

50. Enoyl-[acyl-carrier-protein] reductase (NADPH) (n-C12:0) (EAR120y), EC 2.3.1.86
   H+ + NADPH + Trans-Dodec-2-enoyl-[acyl-carrier protein] → Dodecanoyl-ACP (n-C12:0ACP) + NADP+  (cytosol)
   Genes: WP_019988751.1

51. Enoyl-[acyl-carrier-protein] reductase (NADPH) (n-C10:0) (EAR100y), EC 2.3.1.86
   H+ + NADPH + Trans-Dec-2-enoyl-[acyl-carrier protein] → Decanoyl-ACP (n-C10:0ACP) + NADP+  (cytosol)
   Genes: WP_019988751.1

52. Trans-2-decenoyl-ACP isomerase (T2DECAI)
   Trans-Dec-2-enoyl-[acyl-carrier protein] ⇌ Cis-dec-3-enoyl-[acyl-carrier protein] (n-C10:1)  (cytosol)

53. 3-oxoacyl-[acyl-carrier-protein] synthase (n-C12:1) (3OAS121), EC 2.3.1.41
   Cis-dec-3-enoyl-[acyl-carrier protein] (n-C10:1) + H+ + Malonyl-[acyl-carrier protein] → 3-oxo-cis-dodec-5-enoyl-[acyl-carrier protein] + Acyl carrier protein + CO2  (cytosol)
   Genes: WP_019988370.1 or WP_019988875.1 or WP_019989590.1

54. 3-oxoacyl-[acyl-carrier-protein] reductase (n-C12:1) (3OAR121), EC 1.1.1.100
   3-oxo-cis-dodec-5-enoyl-[acyl-carrier protein] + H+ + NADPH → (R)-3-hydroxy-cis-dodec-5-enoyl-[acyl-carrier protein] + NADP+  (cytosol)
   Genes: WP_019986394.1 or WP_019986656.1 or WP_019987342.1 or WP_019989177.1 or WP_019990807.1

55. 3-hydroxyacyl-[acyl-carrier-protein] dehydratase (n-C12:1) (3HAD121), EC 4.2.1.61
   (R)-3-hydroxy-cis-dodec-5-enoyl-[acyl-carrier protein] → H2O + Trans-3-cis-5-dodecenoyl-[acyl-carrier protein]  (cytosol)

56. Enoyl-[acyl-carrier-protein] reductase (NADH) (n-C12:1) (EAR121x), EC 1.3.1.9
   H+ + NADH + Trans-3-cis-5-dodecenoyl-[acyl-carrier protein] → Cis-dodec-5-enoyl-[acyl-carrier protein] (n-C12:1) + NAD+  (cytosol)
   Genes: WP_019988751.1

57. 3-oxoacyl-[acyl-carrier-protein] synthase (n-C14:1) (3OAS141), EC 2.3.1.41
   Cis-dodec-5-enoyl-[acyl-carrier protein] (n-C12:1) + H+ + Malonyl-[acyl-carrier protein] → 3-oxo-cis-myristol-7-eoyl-[acyl-carrier protein] + Acyl carrier protein + CO2  (cytosol)
   Genes: WP_019988370.1 or WP_019988875.1 or WP_019989590.1

58. 3-oxoacyl-[acyl-carrier-protein] reductase (n-C14:1) (3OAR141), EC 1.1.1.100
   3-oxo-cis-myristol-7-eoyl-[acyl-carrier protein] + H+ + NADPH → (R)-3-hydroxy-cis-myristol-7-eoyl-[acyl-carrier protein] + NADP+  (cytosol)
   Genes: WP_019986394.1 or WP_019986656.1 or WP_019987342.1 or WP_019989177.1 or WP_019990807.1

59. 3-hydroxyacyl-[acyl-carrier-protein] dehydratase (n-C14:1) (3HAD141), EC 4.2.1.61
   (R)-3-hydroxy-cis-myristol-7-eoyl-[acyl-carrier protein] → H2O + Trans-3-cis-7-myristoleoyl-[acyl-carrier protein]  (cytosol)

60. Enoyl-[acyl-carrier-protein] reductase (NADH) (n-C14:1) (EAR141x), EC 1.3.1.9
   H+ + NADH + Trans-3-cis-7-myristoleoyl-[acyl-carrier protein] → NAD+ + Cis-tetradec-7-enoyl-[acyl-carrier protein] (n-C14:1)  (cytosol)
   Genes: WP_019988751.1

61. 3-oxoacyl-[acyl-carrier-protein] synthase (n-C16:1) (3OAS161), EC 2.3.1.41
   H+ + Malonyl-[acyl-carrier protein] + Cis-tetradec-7-enoyl-[acyl-carrier protein] (n-C14:1) → 3-oxo-cis-palm-9-eoyl-[acyl-carrier protein] + Acyl carrier protein + CO2  (cytosol)
   Genes: WP_019988370.1 or WP_019988875.1 or WP_019989590.1

62. 3-oxoacyl-[acyl-carrier-protein] reductase (n-C16:1) (3OAR161), EC 1.1.1.100
   3-oxo-cis-palm-9-eoyl-[acyl-carrier protein] + H+ + NADPH → (R)-3-hydroxy-cis-palm-9-eoyl-[acyl-carrier protein] + NADP+  (cytosol)
   Genes: WP_019986394.1 or WP_019986656.1 or WP_019987342.1 or WP_019989177.1 or WP_019990807.1

63. 3-hydroxyacyl-[acyl-carrier-protein] dehydratase (n-C16:1) (3HAD161), EC 4.2.1.61
   (R)-3-hydroxy-cis-palm-9-eoyl-[acyl-carrier protein] → H2O + Trans-3-cis-9-palmitoleoyl-[acyl-carrier protein]  (cytosol)

64. Enoyl-[acyl-carrier-protein] reductase (NADH) (n-C16:1) (EAR161x), EC 1.3.1.9
   H+ + NADH + Trans-3-cis-9-palmitoleoyl-[acyl-carrier protein] → Cis-hexadec-9-enoyl-[acyl-carrier protein] (n-C16:1) + NAD+  (cytosol)
   Genes: WP_019988751.1

65. Enoyl-[acyl-carrier-protein] reductase (NADPH) (n-C16:1) (EAR161y), EC 1.3.1.10
   H+ + NADPH + Trans-3-cis-9-palmitoleoyl-[acyl-carrier protein] → Cis-hexadec-9-enoyl-[acyl-carrier protein] (n-C16:1) + NADP+  (cytosol)
   Genes: WP_019988751.1

66. Enoyl-[acyl-carrier-protein] reductase (NADPH) (n-C14:1) (EAR141y), EC 1.3.1.10
   H+ + NADPH + Trans-3-cis-7-myristoleoyl-[acyl-carrier protein] → NADP+ + Cis-tetradec-7-enoyl-[acyl-carrier protein] (n-C14:1)  (cytosol)
   Genes: WP_019988751.1

67. Enoyl-[acyl-carrier-protein] reductase (NADPH) (n-C12:1) (EAR121y), EC 1.3.1.10
   H+ + NADPH + Trans-3-cis-5-dodecenoyl-[acyl-carrier protein] → Cis-dodec-5-enoyl-[acyl-carrier protein] (n-C12:1) + NADP+  (cytosol)
   Genes: WP_019988751.1

68. Enoyl-[acyl-carrier-protein] reductase (NADPH) (n-C8:0) (EAR80y), EC 2.3.1.86
   H+ + NADPH + Trans-Oct-2-enoyl-[acyl-carrier protein] → NADP+ + Octanoyl-ACP (n-C8:0ACP)  (cytosol)
   Genes: WP_019988751.1

69. Enoyl-[acyl-carrier-protein] reductase (NADPH) (n-C6:0) (EAR60y), EC 2.3.1.86
   H+ + NADPH + Trans-Hex-2-enoyl-[acyl-carrier protein] → Hexanoyl-ACP (n-C6:0ACP) + NADP+  (cytosol)
   Genes: WP_019988751.1

70. Enoyl-[acyl-carrier-protein] reductase (NADPH) (n-C4:0) (EAR40y), EC 2.3.1.86
   But-2-enoyl-[acyl-carrier protein] + H+ + NADPH → Butyryl-ACP (n-C4:0ACP) + NADP+  (cytosol)
   Genes: WP_019988751.1

71. D-alanine-D-alanine ligase (reversible) (ALAALAr), EC 6.3.2.4
   2 D-Alanine + ATP ⇌ ADP + D-Alanyl-D-alanine + H+ + Phosphate  (cytosol)
   Genes: WP_019988258.1

72. UDP-N-acetylmuramoyl-L-alanyl-D-glutamyl-meso-2,6-diaminopimeloyl-D-alanyl-D-alanine synthetase (UGMDDS), EC 6.3.2.10
   D-Alanyl-D-alanine + ATP + UDP-N-acetylmuramoyl-L-alanyl-D-gamma-glutamyl-meso-2,6-diaminopimelate → ADP + H+ + Phosphate + UDP-N-acetylmuramoyl-L-alanyl-D-glutamyl-meso-2,6-diaminopimeloyl-D-alanyl-D-alanine  (cytosol)
   Genes: WP_019988942.1

73. Phospho-N-acetylmuramoyl-pentapeptide-transferase (meso-2,6-diaminopimelate) (PAPPT3), EC 2.7.8.13
   Undecaprenyl phosphate + UDP-N-acetylmuramoyl-L-alanyl-D-glutamyl-meso-2,6-diaminopimeloyl-D-alanyl-D-alanine → Undecaprenyl-diphospho-N-acetylmuramoyl-L-alanyl-D-glutamyl-meso-2,6-diaminopimeloyl-D-alanyl-D-alanine + UMP  (cytosol)
   Genes: WP_019989054.1

74. UDP-N-acetylglucosamine-N-acetylmuramyl-(pentapeptide)pyrophosphoryl-undecaprenol N-acetylglucosamine transferase (UAGPT3), EC 2.4.1.227
   UDP-N-acetyl-D-glucosamine + Undecaprenyl-diphospho-N-acetylmuramoyl-L-alanyl-D-glutamyl-meso-2,6-diaminopimeloyl-D-alanyl-D-alanine → H+ + Undecaprenyl-diphospho-N-acetylmuramoyl-(N-acetylglucosamine)-L-ala-D-glu-meso-2,6-diaminopimeloyl-D-ala-D-ala + UDP  (cytosol)
   Genes: WP_019988984.1

75. Ethanolamine ammonia-lyase (ETHAAL), EC 4.3.1.7
   Ethanolamine → Acetaldehyde + Ammonium  (cytosol)
   Genes: WP_019986697.1 and WP_044129760.1

76. Fatty-acid-CoA ligase (decanoate transport via vectoral Co-A coupling) (FACOAL100t2pp)
   ATP [cytosol] + CoA [cytosol] + Decanoate (n-C10:0) [periplasm] + H+ [periplasm] → AMP [cytosol] + Decanoyl-CoA (n-C10:0CoA) [cytosol] + H+ [cytosol] + Diphosphate [cytosol]
   Genes: WP_019986764.1 or WP_019988913.1 or WP_027302929.1

77. Fatty-acid-CoA ligase (dodecanoate transport via vectoral Co-A coupling) (FACOAL120t2pp)
   ATP [cytosol] + CoA [cytosol] + Dodecanoate (n-C12:0) [periplasm] + H+ [periplasm] → AMP [cytosol] + Dodecanoyl-CoA (n-C12:0CoA) [cytosol] + H+ [cytosol] + Diphosphate [cytosol]
   Genes: WP_019986764.1 or WP_019988913.1 or WP_027302929.1

78. Fatty-acid-CoA ligase (tetradecanoate transport via vectoral Co-A coupling) (FACOAL140t2pp)
   ATP [cytosol] + CoA [cytosol] + H+ [periplasm] + Tetradecanoate (n-C14:0) [periplasm] → AMP [cytosol] + H+ [cytosol] + Diphosphate [cytosol] + Tetradecanoyl-CoA (n-C14:0CoA) [cytosol]
   Genes: WP_019986764.1 or WP_019988913.1 or WP_027302929.1

79. Fatty-acid-CoA thioesterase (tetradecanoate) (FACOAE140), EC 3.1.2.2
   H2O + Tetradecanoyl-CoA (n-C14:0CoA) → CoA + H+ + Tetradecanoate (n-C14:0)  (cytosol)
   Genes: WP_019988479.1

80. Fatty-acid-CoA ligase (tetradecenoate transport via vectoral Co-A coupling) (FACOAL141t2pp)
   ATP [cytosol] + CoA [cytosol] + H+ [periplasm] + Tetradecenoate (n-C14:1) [periplasm] → AMP [cytosol] + H+ [cytosol] + Diphosphate [cytosol] + Tetradecenoyl-CoA (n-C14:1CoA) [cytosol]
   Genes: WP_019988913.1 or WP_027302929.1

81. Fatty-acid-CoA ligase (hexadecanoate transport via vectoral Co-A coupling) (FACOAL160t2pp)
   ATP [cytosol] + CoA [cytosol] + H+ [periplasm] + Hexadecanoate (n-C16:0) [periplasm] → AMP [cytosol] + H+ [cytosol] + Palmitoyl-CoA (n-C16:0CoA) [cytosol] + Diphosphate [cytosol]
   Genes: WP_019986764.1 or WP_019988913.1 or WP_027302929.1

82. Fatty-acid-CoA thioesterase (hexadecanoate) (FACOAE160), EC 3.1.2.22
   H2O + Palmitoyl-CoA (n-C16:0CoA) → CoA + H+ + Hexadecanoate (n-C16:0)  (cytosol)
   Genes: WP_019988479.1

83. Fatty-acid-CoA ligase (hexadecenoate transport via vectoral Co-A coupling) (FACOAL161t2pp)
   ATP [cytosol] + CoA [cytosol] + H+ [periplasm] + Hexadecenoate (n-C16:1) [periplasm] → AMP [cytosol] + H+ [cytosol] + Hexadecenoyl-CoA (n-C16:1CoA) [cytosol] + Diphosphate [cytosol]
   Genes: WP_019988913.1 or WP_027302929.1

84. Fatty-acid-CoA thioesterase (hexadecenoate) (FACOAE161)
   H2O + Hexadecenoyl-CoA (n-C16:1CoA) → CoA + H+ + Hexadecenoate (n-C16:1)  (cytosol)
   Genes: WP_019988479.1

85. Fatty-acid-CoA ligase (octadecanoate transport via vectoral Co-A coupling) (FACOAL180t2pp)
   ATP [cytosol] + CoA [cytosol] + H+ [periplasm] + Octadecanoate (n-C18:0) [periplasm] → AMP [cytosol] + H+ [cytosol] + Diphosphate [cytosol] + Stearoyl-CoA (n-C18:0CoA) [cytosol]
   Genes: WP_019988913.1 or WP_027302929.1

86. Fatty-acid-CoA ligase (octadecenoate transport via vectoral Co-A coupling) (FACOAL181t2pp)
   ATP [cytosol] + CoA [cytosol] + H+ [periplasm] + Octadecenoate (n-C18:1) [periplasm] → AMP [cytosol] + H+ [cytosol] + Octadecenoyl-CoA (n-C18:1CoA) [cytosol] + Diphosphate [cytosol]
   Genes: WP_019988913.1 or WP_027302929.1

87. Fatty-acid-CoA ligase (hexanoate transport via vectoral Co-A coupling) (FACOAL60t2pp)
   ATP [cytosol] + CoA [cytosol] + H+ [periplasm] + Hexanoate (n-C6:0) [periplasm] → AMP [cytosol] + H+ [cytosol] + Hexanoyl-CoA (n-C6:0CoA) [cytosol] + Diphosphate [cytosol]
   Genes: WP_019986764.1 or WP_019988913.1 or WP_027302929.1

88. Fatty-acid-CoA ligase (octanoate transport via vectoral Co-A coupling) (FACOAL80t2pp)
   ATP [cytosol] + CoA [cytosol] + H+ [periplasm] + Octanoate (n-C8:0) [periplasm] → AMP [cytosol] + H+ [cytosol] + Octanoyl-CoA (n-C8:0CoA) [cytosol] + Diphosphate [cytosol]
   Genes: WP_019986764.1 or WP_019988913.1 or WP_027302929.1

89. Glucosamine-1-phosphate N-acetyltransferase (G1PACT), EC 2.3.1.157
   Acetyl-CoA + D-Glucosamine 1-phosphate → N-Acetyl-D-glucosamine 1-phosphate + CoA + H+  (cytosol)
   Genes: WP_019989148.1

90. UDP-N-acetylglucosamine diphosphorylase (UAGDP), EC 2.7.7.23
   N-Acetyl-D-glucosamine 1-phosphate + H+ + UTP → Diphosphate + UDP-N-acetyl-D-glucosamine  (cytosol)
   Genes: WP_019989148.1

91. UDP-N-acetylglucosamine:undecaprenylphosphate N-acetylglucosamine -1-phosphate transferase (ACGAMT)
   UDP-N-acetyl-D-glucosamine + Undecaprenyl phosphate → UMP + Undecaprenyl diphospho N-acetyl-glucosamine  (cytosol)
   Genes: WP_019987198.1

92. UDP-N-acetylglucosamine 1-carboxyvinyltransferase (UAGCVT), EC 2.5.1.7
   Phosphoenolpyruvate + UDP-N-acetyl-D-glucosamine → Phosphate + UDP-N-acetyl-3-O-(1-carboxyvinyl)-D-glucosamine  (cytosol)
   Genes: WP_019987368.1

93. UDP-N-acetylenolpyruvoylglucosamine reductase (UAPGR), EC 1.3.1.98
   H+ + NADPH + UDP-N-acetyl-3-O-(1-carboxyvinyl)-D-glucosamine → NADP+ + UDP-N-acetylmuramate  (cytosol)
   Genes: WP_019989261.1

94. UDP-N-acetylmuramoyl-L-alanine synthetase (UAMAS), EC 6.3.2.8
   L-Alanine + ATP + UDP-N-acetylmuramate → ADP + H+ + Phosphate + UDP-N-acetylmuramoyl-L-alanine  (cytosol)
   Genes: WP_019988985.1

95. UDP-N-acetylmuramoyl-L-alanyl-D-glutamate synthetase (UAMAGS), EC 6.3.2.9
   ATP + D-Glutamate + UDP-N-acetylmuramoyl-L-alanine → ADP + H+ + Phosphate + UDP-N-acetylmuramoyl-L-alanyl-D-glutamate  (cytosol)
   Genes: WP_027303044.1

96. UDP-N-acetylmuramoyl-L-alanyl-D-glutamyl-meso-2,6-diaminopimelate synthetase (UAAGDS), EC 6.3.2.13
   Meso-2,6-Diaminoheptanedioate + ATP + UDP-N-acetylmuramoyl-L-alanyl-D-glutamate → ADP + H+ + Phosphate + UDP-N-acetylmuramoyl-L-alanyl-D-gamma-glutamyl-meso-2,6-diaminopimelate  (cytosol)
   Genes: WP_027303063.1

97. Glucose-1-phosphate thymidylyltransferase (G1PTT), EC 2.7.7.24
   DTTP + D-Glucose 1-phosphate + H+ → DTDPglucose + Diphosphate  (cytosol)
   Genes: WP_019986422.1 or WP_019988472.1

98. DTDPglucose 4,6-dehydratase (TDPGDH), EC 4.2.1.46
   DTDPglucose → DTDP-4-dehydro-6-deoxy-D-glucose + H2O  (cytosol)
   Genes: WP_019986423.1 or WP_019987689.1 or WP_019988212.1 or WP_019988471.1

99. DTDP-4-dehydrorhamnose 3,5-epimerase (TDPDRE), EC 5.1.3.13
   DTDP-4-dehydro-6-deoxy-D-glucose → DTDP-4-dehydro-6-deoxy-L-mannose  (cytosol)
   Genes: WP_019988598.1

100. DTDP-4-dehydrorhamnose reductase (TDPDRR), EC 1.1.1.133
   DTDP-4-dehydro-6-deoxy-L-mannose + H+ + NADPH → DTDP-L-rhamnose + NADP+  (cytosol)
   Genes: WP_019989763.1

101. UTP-glucose-1-phosphate uridylyltransferase (irreversible) (GALUi), EC 2.7.7.9
   D-Glucose 1-phosphate + H+ + UTP → Diphosphate + UDPglucose  (cytosol)
   Genes: WP_019988683.1

102. UDPglucose 6-dehydrogenase (UDPGD), EC 1.1.1.22
   H2O + 2 NAD+ + UDPglucose → 3 H+ + 2 NADH + UDP-D-glucuronate  (cytosol)
   Genes: WP_019987176.1

103. Glutamine-fructose-6-phosphate transaminase (GF6PTA), EC 2.6.1.16
   D-Fructose 6-phosphate + L-Glutamine → D-Glucosamine 6-phosphate + L-Glutamate  (cytosol)
   Genes: WP_019990026.1

104. Phosphoglucosamine mutase (PGAMT), EC 5.4.2.10
   D-Glucosamine 1-phosphate ⇌ D-Glucosamine 6-phosphate  (cytosol)

105. Glutamate racemase (GLUR), EC 5.1.1.3
   D-Glutamate ⇌ L-Glutamate  (cytosol)
   Genes: WP_027303129.1

106. Myo-inositol 1-phosphatase (MI1PP), EC 3.1.3.25
   H2O + 1D-myo-Inositol 1-phosphate → Myo-Inositol + Phosphate  (cytosol)
   Genes: WP_019987105.1

107. Undecaprenyl-diphosphatase (UDCPDP)
   H2O + Undecaprenyl diphosphate → H+ + Phosphate + Undecaprenyl phosphate  (cytosol)
   Genes: WP_019987832.1 or WP_019988999.1

108. Undecaprenyl phosphate 4-amino-4-deoxy L-arabinose synthase (UPLA4NT)
   Undecaprenyl phosphate + Uridine 5''-diphospho-{beta}-4-deoxy-4-amino-L-arabinose → Undecaprenyl phosphate-4-amino-4-deoxy-L-arabinose + UDP  (cytosol)
   Genes: WP_019988045.1 or WP_019990078.1

109. Undecaprenyl-diphosphatase (periplasm) (UDCPDPex)
   H2O + Undecaprenyl diphosphate → H+ + Phosphate + Undecaprenyl phosphate  (extracellular space)
   Genes: WP_019987832.1

110. Undecaprenyl-diphosphatase (periplasm) (UDCPDPpp)
   H2O + Undecaprenyl diphosphate → H+ + Phosphate + Undecaprenyl phosphate  (periplasm)
   Genes: WP_019987832.1 or WP_019988999.1

111. UDPgalactopyranose mutase (UDPGALM), EC 5.4.99.9
   UDPgalactose → UDP-D-galacto-1,4-furanose  (cytosol)

112. GDP-mannose phyrophosphatase (GDPMNP), EC 3.6.1.21
   GDP-D-mannose + H2O → GMP + 2 H+ + D-Mannose 1-phosphate  (cytosol)
   Genes: WP_019987304.1

113. Mannose-1-phosphate guanylyltransferase (GDP) (MAN1PT2), EC 2.7.7.22
   GDP + H+ + D-Mannose 1-phosphate → GDP-D-mannose + Phosphate  (cytosol)
   Genes: WP_019988202.1